Folate biosynthesis in Gardnerella vaginalis
Subsystem of 2702.522 (emmamglass/bacterialvaginosis_interactions), a genome-scale metabolic model of Gardnerella vaginalis. It holds 8 reactions and 5 genes.
The model file names no subsystems; reactions are grouped by the subsystem or pathway that their identifiers have in BiGG, VMH, KEGG or MetaCyc, so a group may be only a fragment of its pathway.
Identifiers like gvh:HMPREF9231_1112 are KEGG genes, often of other species, which seem to stand in for this genome's matching genes.

- Dihydroneopterin <-> Glycolaldehyde + 6-hydroxymethyl dihydropterin in the cytosol. Dihydroneopterin Aldolase (EC 4.1.2.25), encoded by gvh:HMPREF9231_1112.
- 6-hydroxymethyl dihydropterin + ATP <-> 2-Amino-4-hydroxy-6-hydroxymethyl-7-8-dihydropteridinediphosphate + AMP + 2 H+ in the cytosol. 2-amino-4-hydroxy-6-hydroxymethyldihydropteridine diphosphokinase (EC 2.7.6.3), encoded by gvh:HMPREF9231_1112.
- Chorismate + L-Glutamine <-> ADC + L-Glutamate in the cytosol. Aminodeoxychorismate Synthase (EC 2.6.1.85), encoded by hco:LOKO_02855 or rha:RHA1_ro06665.
- Dihydropteroate + ATP + L-Glutamate -> Dihydrofolate + ADP + Phosphate + H+ in the cytosol. 7,8-dihydrofolate synthetase (EC 6.3.2.12, 6.3.2.17), encoded by gvg:HMPREF0421_21186.
- H2O + GTP -> Formamidopyrimidine nucleoside triphosphate + H+ in the cytosol. Gtp 8,9-Hydrolase (EC 3.5.4.16), encoded by ful:C4N20_06915.
- H2O + Formamidopyrimidine nucleoside triphosphate <-> 2,5-Diaminopyrimidine nucleoside triphosphate + Formate + H+ in the cytosol. Formamidopyrimidine Nucleoside Triphosphate Amidohydrolase (EC 3.5.4.16), encoded by ful:C4N20_06915.
- 2,5-Diaminopyrimidine nucleoside triphosphate <-> 2,5-Diamino-6-(5'-triphosphoryl-3',4'-trihydroxy-2'-oxopentyl)- amino-4-oxopyrimidine in the cytosol. 2,5-Diaminopyrimidine Nucleoside Triphosphate Mutase (EC 3.5.4.16), encoded by ful:C4N20_06915.
- 2,5-Diamino-6-(5'-triphosphoryl-3',4'-trihydroxy-2'-oxopentyl)- amino-4-oxopyrimidine -> 7,8-Dihydroneopterin 3'-triphosphate + H2O in the cytosol. 2-Amino-4-Hydroxy-6-(Erythro-1,2,3-Trihydroxypropyl) Dihydropteridine Triphosphate Hydrolase (EC 3.5.4.16), encoded by ful:C4N20_06915.

Genes: gvh:HMPREF9231_1112, hco:LOKO_02855, rha:RHA1_ro06665, gvg:HMPREF0421_21186, ful:C4N20_06915